Brevundimonas-naejangsanensis (paromita98/RECONSTRUCTION-OF-GENOME-SCALE-METABOLIC-MODEL): trans-caffeate degradation (aerobic)
Organism: Brevundimonas naejangsanensis
3 reactions and 2 genes.

reaction | equation | compartment | EC | gene rule | PMID
rxn01571_c0: Ferulate:CoA ligase (AMP-forming) | ATP + CoA + Ferulate → PPi + H+ + AMP + Feruloyl-CoA | cytosol | 6.2.1.34 | NZ_CP032707_1_187914_189416 | -
rxn03969_c0: vanillin:NAD oxidoreductase | H2O + NAD + Vanillin → 2 H+ + NADH + Vanillate | cytosol | 1.2.1.67 | NZ_CP032707_1_1634255_1632834 | -
rxn12681_c0: Vanillin: NAD oxidoreductase (34dhbald) | H2O + NAD + Protocatechualdehyde ⇌ H+ + NADH + Protocatechuate | cytosol | 1.2.1.67 | NZ_CP032707_1_1634255_1632834 | -